One subsystem of unknown_taxon_SEED_model (freiburgermsu/CommScores), a genome-scale metabolic model of an organism or community that the file does not name: 39 reactions and 60 genes.
The model file names no subsystems; reactions are grouped by the subsystem or pathway that their identifiers have in BiGG, VMH, KEGG or MetaCyc, so a group may be only a fragment of its pathway.

reaction | equation | compartment | EC | gene rule | PMID
Uroporphyrinogen I carboxy-lyase | 4 H+ + UroporphyrinogenI -> 4 CO2 + CoproporphyrinogenI | cytosol | 4.1.1.37 | PP_S15_assembly.RAST.CDS.1241 or PP_S15_assembly.RAST.CDS.1241_mRNA | -
S-Adenosyl-L-methionine:precorrin-4 C20-methyltransferase | S-Adenosyl-L-methionine + Precorrin 2 <-> S-Adenosyl-homocysteine + H+ + Precorrin 3A | cytosol | 2.1.1.130 | PP_S15_assembly.RAST.CDS.3964 or PP_S15_assembly.RAST.CDS.3964_mRNA | -
Precorrin 5 <=> Precorrin 6X | H2O + S-Adenosyl-L-methionine + Precorrin 5 <-> S-Adenosyl-homocysteine + Acetate + 2 H+ + Precorrin 6A | cytosol | 2.1.1.152 | PP_S15_assembly.RAST.CDS.4804 or PP_S15_assembly.RAST.CDS.4804_mRNA | -
S-adenosyl-L-methionine:precorrin-4 C11 methyltransferase | S-Adenosyl-L-methionine + Precorrin 4 <-> S-Adenosyl-homocysteine + H+ + Precorrin 5 | cytosol | 2.1.1.133 | PP_S15_assembly.RAST.CDS.48 or PP_S15_assembly.RAST.CDS.48_mRNA | -
S adenosyl L methionine cobalt precorrin 5B C1 methyltransferase | S-Adenosyl-L-methionine + Cobalt-precorrin 5B <-> S-Adenosyl-homocysteine + H+ + Cobalt-precorrin 6 | cytosol | 2.1.1.195 | PP_S15_assembly.RAST.CDS.3959 | -
S-Adenosyl-L-methionine:precorrin-3B C17-methyltransferase | S-Adenosyl-L-methionine + Precorrin 3B <-> S-Adenosyl-homocysteine + 2 H+ + Precorrin 4 | cytosol | 2.1.1.131 | PP_S15_assembly.RAST.CDS.3965 | -
precorrin-6Y:NADP+ oxidoreductase | NADP + Precorrin 6B <-> NADPH + H+ + Precorrin 6A | cytosol | 1.3.1.54 | PP_S15_assembly.RAST.CDS.3958 or PP_S15_assembly.RAST.CDS.3958_mRNA | -
precorrin-3A,NADH:oxygen oxidoreductase (20-hydroxylating) | NADH + O2 + 2 H+ + Precorrin 3A -> H2O + NAD + Precorrin 3B | cytosol | 1.14.13.83 | PP_S15_assembly.RAST.CDS.3962 | -
ATP:cob(I)yrinic acid-a,c-diamide Cobeta-adenosyltransferase | ATP + H+ + Cob(I)yrinate diamide -> Triphosphate + Adenosyl cobyrinate diamide | cytosol | 2.5.1.17 | PP_S15_assembly.RAST.CDS.2133 or (PP_S15_assembly.RAST.CDS.1862 or PP_S15_assembly.RAST.CDS.1862_mRNA) | -
ATP:cob(I)alamin Co-beta-adenosyltransferase | ATP + Cbl <-> Calomide + Triphosphate | cytosol | 2.5.1.17 | PP_S15_assembly.RAST.CDS.2133 or (PP_S15_assembly.RAST.CDS.1862 or PP_S15_assembly.RAST.CDS.1862_mRNA) | -
Adenosylcobalamin 5'-phosphate synthase | alpha-Ribazole + Adenosylcobinamide-GDP <-> H+ + GMP + Calomide | cytosol | 2.7.8.26 | PP_S15_assembly.RAST.CDS.2142 or PP_S15_assembly.RAST.CDS.2142_mRNA | -
adenosylcobyric acid synthase (glutamine-hydrolysing) | 4 H2O + 4 ATP + 4 L-Glutamine + Adenosyl cobyrinate diamide -> 4 ADP + 4 Phosphate + 4 L-Glutamate + 4 H+ + Adenosylcobyric acid | cytosol | 6.3.5.10 | PP_S15_assembly.RAST.CDS.2138 or PP_S15_assembly.RAST.CDS.2138_mRNA | -
adenosylcobyric acid:(R)-1-aminopropan-2-yl phosphate ligase | ATP + (R)-1-Aminopropan-2-yl phosphate + Adenosylcobyric acid -> ADP + Phosphate + H+ + Adenosyl cobinamide phosphate | cytosol | 6.3.1.10 | PP_S15_assembly.RAST.CDS.2136 or PP_S15_assembly.RAST.CDS.2136_mRNA | -
Adenosyl cobinamide phosphate guanyltransferase | GTP + Adenosyl cobinamide phosphate -> PPi + H+ + Adenosylcobinamide-GDP | cytosol | 2.7.7.62 | PP_S15_assembly.RAST.CDS.2139 | -
adenosylcobyric acid:(R)-1-aminopropan-2-ol ligase (ADP-forming) | ATP + 1-Aminopropan-2-ol + Adenosylcobyric acid -> ADP + Phosphate + H+ + Adenosyl cobinamide | cytosol | 6.3.1.10 | PP_S15_assembly.RAST.CDS.2136 or PP_S15_assembly.RAST.CDS.2136_mRNA | -
Adenosyl cobinamide kinase | ATP + Adenosyl cobinamide -> ADP + H+ + Adenosyl cobinamide phosphate | cytosol | 2.7.1.156 | PP_S15_assembly.RAST.CDS.2139 | -
rxn04413 | GTP + Adenosyl cobinamide -> GDP + H+ + Adenosyl cobinamide phosphate | cytosol | 2.7.1.156 | PP_S15_assembly.RAST.CDS.2139 | -
5 aminolevulinate hydro lyase adding 5 aminolevulinate and cyclizing porphobilinogen forming | 2 5-Aminolevulinate -> 2 H2O + H+ + Porphobilinogen | cytosol | 4.2.1.24 | PP_S15_assembly.RAST.CDS.3306 or PP_S15_assembly.RAST.CDS.3306_mRNA | -
porphobilinogen 4 2 carboxyethyl 3 carboxymethylpyrrol 2 ylmethyltransferase hydrolysing | H2O + 4 Porphobilinogen -> 4 NH3 + Hydroxymethylbilane | cytosol | 2.5.1.61, 4.3.1.8 | PP_S15_assembly.RAST.CDS.3761 or PP_S15_assembly.RAST.CDS.3761_mRNA | -
Hydroxymethylbilane hydro-lyase(cyclizing) | Hydroxymethylbilane <-> H2O + UroporphyrinogenIII | cytosol | 4.2.1.75 | PP_S15_assembly.RAST.CDS.3760 or PP_S15_assembly.RAST.CDS.3760_mRNA | -
Uroporphyrinogen-III carboxy-lyase | 4 H+ + UroporphyrinogenIII -> 4 CO2 + CoproporphyrinogenIII | cytosol | 4.1.1.37 | PP_S15_assembly.RAST.CDS.1241 or PP_S15_assembly.RAST.CDS.1241_mRNA | -
coproporphyrinogen III S adenosyl L methionine oxidoreductasedecarboxylating | 2 S-Adenosyl-L-methionine + CoproporphyrinogenIII -> 2 CO2 + 2 L-Methionine + ProtoporphyrinogenIX + 2 5'-Deoxyadenosine | cytosol | 1.3.98.3, 1.3.99.22 | PP_S15_assembly.RAST.CDS.1097 or PP_S15_assembly.RAST.CDS.1097_mRNA | -
Protoporphyrinogen-IX:oxygen oxidoreductase | 3 O2 + 2 ProtoporphyrinogenIX -> 6 H2O + 2 Protoporphyrin | cytosol | 1.3.3.4 | unknown gene | -
protoheme ferro lyase protoporphyrin forming | Protoporphyrin + Fe2+ <-> Heme + 2 H+ | cytosol | 4.99.1.1 | PP_S15_assembly.RAST.CDS.4556 or PP_S15_assembly.RAST.CDS.4556_mRNA | -
protoheme IX farnesyltransferase | H2O + Heme + Farnesyldiphosphate -> PPi + H+ + hemeO | cytosol | 2.5.1.- | PP_S15_assembly.RAST.CDS.1645 or PP_S15_assembly.RAST.CDS.4269 | -
rxn05121 | hemeO <-> hemeA | cytosol | - | PP_S15_assembly.RAST.CDS.1644 or PP_S15_assembly.RAST.CDS.1644_mRNA | -
Coproporphyrinogen:oxygen oxidoreductase(decarboxylating) | O2 + 2 H+ + CoproporphyrinogenIII -> 2 H2O + 2 CO2 + ProtoporphyrinogenIX | cytosol | 1.3.3.3 | PP_S15_assembly.RAST.CDS.1607 or PP_S15_assembly.RAST.CDS.1607_mRNA | -
S-Adenosyl-L-methionine:uroporphyrin-III C-methyltransferase | NAD + Precorrin 2 <-> NADH + 2 H+ + Sirohydrochlorin | cytosol | 1.3.1.76 | PP_S15_assembly.RAST.CDS.806 | -
S-Adenosyl-L-methionine:uroporphyrin-III C-methyltransferase | 2 H+ + Siroheme <-> Sirohydrochlorin + Fe2+ | cytosol | 4.99.1.4 | PP_S15_assembly.RAST.CDS.806 | -
Fe(II):oxygen oxidoreductase | O2 + 4 H+ + 4 Fe2+ -> 2 H2O + 4 fe3 | cytosol | 1.16.3.1 | PP_S15_assembly.RAST.CDS.4900 or PP_S15_assembly.RAST.CDS.4900_mRNA or PP_S15_assembly.RAST.CDS.5407 or PP_S15_assembly.RAST.CDS.5407_mRNA | -
L-threonine-O-3-phosphate carboxy-lyase | H+ + L-Threonine phosphate -> CO2 + (R)-1-Aminopropan-2-yl phosphate | cytosol | 4.1.1.81 | PP_S15_assembly.RAST.CDS.2137 or PP_S15_assembly.RAST.CDS.2137_mRNA | -
(S)-4-Amino-5-oxopentanoate 4,5-aminomutase | 5-Aminolevulinate <-> L-Glutamate1-semialdehyde | cytosol | 5.4.3.8 | PP_S15_assembly.RAST.CDS.4012 or PP_S15_assembly.RAST.CDS.4012_mRNA | -
S Adenosyl L methionine 1 precorrin 6Y C5 15 methyltransferase C 12 decarboxylating | 2 S-Adenosyl-L-methionine + Precorrin 6B -> CO2 + 2 S-Adenosyl-homocysteine + 2 H+ + Precorrin 8 | cytosol | 2.1.1.132 | PP_S15_assembly.RAST.CDS.3960 or PP_S15_assembly.RAST.CDS.3960_mRNA | -
Precorrin 8X 11,12-methylmutase | 3 H+ + Precorrin 8 <-> Hydrogenobyrinate | cytosol | 5.4.1.2, 5.4.99.61 | PP_S15_assembly.RAST.CDS.3963 or PP_S15_assembly.RAST.CDS.3963_mRNA | -
ATP:cobinamide Cobeta-adenosyltransferase | ATP + H+ + Cobinamide -> Triphosphate + Adenosyl cobinamide | cytosol | 2.5.1.17 | PP_S15_assembly.RAST.CDS.2133 or (PP_S15_assembly.RAST.CDS.1862 or PP_S15_assembly.RAST.CDS.1862_mRNA) or PP_S15_assembly.RAST.CDS.2133 | -
cobyrinate L glutamine amido ligase ADP forming | 2 H2O + 2 ATP + 2 L-Glutamine + Cobyrinate -> 2 ADP + 2 Phosphate + 2 L-Glutamate + 2 H+ + Cob(II)yrinate diamide | cytosol | 6.3.5.11 | PP_S15_assembly.RAST.CDS.2134 or PP_S15_assembly.RAST.CDS.2134_mRNA | -
hydrogenobyrinic-acid-a,c-diamide:cobalt cobalt-ligase (ADP-forming) | H2O + ATP + Co2+ + Hydrogenobyrinate diamide <-> ADP + Phosphate + 5 H+ + Cob(II)yrinate diamide | cytosol | 6.6.1.2 | PP_S15_assembly.RAST.CDS.3226 or PP_S15_assembly.RAST.CDS.3226_mRNA | -
Nicotinate nucleotide dimethylbenzimidazole phospho D ribosyltransferase | Nicotinate ribonucleotide + Dimethylbenzimidazole <-> H+ + Niacin + alpha-Ribazole 5'-phosphate | cytosol | 2.4.2.21 | PP_S15_assembly.RAST.CDS.2140 or PP_S15_assembly.RAST.CDS.2140_mRNA | -
alpha-ribazole 5-phosphate phosphatase | H2O + alpha-Ribazole 5'-phosphate -> Phosphate + alpha-Ribazole | cytosol | 3.1.3.73 | PP_S15_assembly.RAST.CDS.2141 or PP_S15_assembly.RAST.CDS.2141_mRNA | -

Subsystem: Porphyrin and chlorophyll metabolism